One subsystem of Lactobacillus crispatus CTV-05 (Tjmoutinho/Lactobacillus), a genome-scale metabolic model of Lactobacillus crispatus: 9 reactions and 6 genes.
The model file names no subsystems; reactions are grouped by the subsystem or pathway that their identifiers have in BiGG, VMH, KEGG or MetaCyc, so a group may be only a fragment of its pathway.

1. ATP:pantothenate 4'-phosphotransferase, EC 2.7.1.33
   ATP + PAN <-> ADP + H+ + 4-phosphopantothenate  (cytosol)
   Genes: (440496_._3_._peg_._501 or 440496_._3_._peg_._69) or (440496_._3_._peg_._501 or 440496_._3_._peg_._69)

2. (R)-4'-Phosphopantothenate:L-cysteine ligase, EC 6.3.2.5
   CTP + L-Cysteine + 4-phosphopantothenate -> PPi + CMP + 2 H+ + (R)-4'-Phosphopantothenoyl-L-cysteine  (cytosol)
   Genes: 440496_._3_._peg_._610

3. ATP:pantothenate 4'-phosphotransferase, EC 2.7.1.33
   ATP + N-Pantothenoylcysteine <-> ADP + H+ + (R)-4'-Phosphopantothenoyl-L-cysteine  (cytosol)
   Genes: 440496_._3_._peg_._501 or 440496_._3_._peg_._69

4. N-[(R)-4'-Phosphopantothenoyl]-L-cysteine carboxy-lyase, EC 4.1.1.36
   H+ + (R)-4'-Phosphopantothenoyl-L-cysteine -> CO2 + Phosphopantetheine  (cytosol)
   Genes: 440496_._3_._peg_._610 and 440496_._3_._peg_._610

5. ATP:pantetheine-4'-phosphate adenylyltransferase, EC 2.7.7.3
   ATP + Phosphopantetheine <-> PPi + Dephospho-CoA  (cytosol)
   Genes: 440496_._3_._peg_._499 or 440496_._3_._peg_._924

6. ATP:dephospho-CoA 3'-phosphotransferase, EC 2.7.1.24
   ATP + Dephospho-CoA -> ADP + CoA + H+  (cytosol)
   Genes: 440496_._3_._peg_._2049

7. ATP:pantothenate 4'-phosphotransferase, EC 2.7.1.33, 2.7.1.34
   ATP + Pantetheine <-> ADP + H+ + Phosphopantetheine  (cytosol)
   Genes: 440496_._3_._peg_._501 or 440496_._3_._peg_._69

8. [Acyl-carrier-protein] 4'-pantetheine-phosphohydrolase, EC 3.1.4.14
   2 H+ + Phosphopantetheine + apo-ACP -> H2O + ACP  (cytosol)

9. (R)-4'-Phosphopantothenate:L-cysteine ligase, EC 6.3.2.5, 6.3.2.51
   ATP + L-Cysteine + 4-phosphopantothenate -> PPi + AMP + 2 H+ + (R)-4'-Phosphopantothenoyl-L-cysteine  (cytosol)
   Genes: 440496_._3_._peg_._610

Genes: 440496_._3_._peg_._610, 440496_._3_._peg_._2049, 440496_._3_._peg_._499, 440496_._3_._peg_._924, 440496_._3_._peg_._501, 440496_._3_._peg_._69

Subsystem: Pantothenate and CoA biosynthesis